Transport, periplasmatic in Escherichia coli O55 H7 str USDA 5905 (part 5 of 6)
Subsystem of AGORA2 Escherichia coli O55 H7 str USDA 5905, a genome-scale metabolic model of Escherichia coli O55 H7 str USDA 5905, version 2.01. It holds 1132 reactions.

758. mannitol transport via PEP:Pyr PTS, periplasmatic (MNLptspp)
   D-Mannitol [periplasm] + Phosphoenolpyruvate [cytosol] -> D-Mannitol 1-phosphate [cytosol] + Pyruvate [cytosol]

759. 3-(n-Morpholino)Propanesulfonic Acid diffusion extracellular to periplasm (MOPStex)
   3-(n-Morpholino)Propanesulfonic Acid [extracellular space] <-> 3-(n-Morpholino)Propanesulfonic Acid [periplasm]

760. MOPS transport via ABC system, periplasmatic (MOPSabcpp)
   ATP [cytosol] + Water [cytosol] + 3-(n-Morpholino)Propanesulfonic Acid [periplasm] -> ADP [cytosol] + proton [cytosol] + 3-(n-Morpholino)Propanesulfonic Acid [cytosol] + hydrogenphosphate [cytosol]

761. Menaquinone 7 secretion, periplasmatic (MQN7tepp)
   Menaquinone 7 [cytosol] -> Menaquinone 7 [periplasm]

762. Menaquinone 7 diffusion extracellular to periplasm (MQN7tex)
   Menaquinone 7 [extracellular space] <-> Menaquinone 7 [periplasm]

763. Morphine 3-Glucuronide diffusion extracellular to periplasm (MRPHN_3GLCtex)
   Morphine 3-Glucuronide [extracellular space] <-> Morphine 3-Glucuronide [periplasm]

764. Glucuronate transport in via proton symport Morphine 3-Glucuronide, periplasmatic (MRPHN_3GLCt2pp)
   proton [periplasm] + Morphine 3-Glucuronide [periplasm] -> proton [cytosol] + Morphine 3-Glucuronide [cytosol]

765. Morphine 6-Glucuronide diffusion extracellular to periplasm (MRPHN_6GLCtex)
   Morphine 6-Glucuronide [extracellular space] <-> Morphine 6-Glucuronide [periplasm]

766. Glucuronate transport in via proton symport Morphine 6-Glucuronide, periplasmatic (MRPHN_6GLCt2pp)
   proton [periplasm] + Morphine 6-Glucuronide [periplasm] -> proton [cytosol] + Morphine 6-Glucuronide [cytosol]

767. beta-glucuronidase reaction product export Morphine, periplasmatic (MRPHNtepp)
   Morphine [cytosol] -> Morphine [periplasm]

768. Morphine diffusion extracellular to periplasm (MRPHNtex)
   Morphine [extracellular space] <-> Morphine [periplasm]

769. methanesulfonate diffusion extracellular to periplasm (MSO3tex)
   methanesulfonate [extracellular space] <-> methanesulfonate [periplasm]

770. methanesulfonate transport via ABC system (periplasm), periplasmatic (MSO3abcpp)
   ATP [cytosol] + Water [cytosol] + methanesulfonate [periplasm] -> ADP [cytosol] + proton [cytosol] + methanesulfonate [cytosol] + hydrogenphosphate [cytosol]

771. Transport of Thf, Extracellular , periplasmatic (MTHFTepp)
   5-Methyltetrahydrofolate [cytosol] -> 5-Methyltetrahydrofolate [periplasm]

772. Metronidazole Beta-D-Glucuronide diffusion extracellular to periplasm (MTZ_GLCtex)
   Metronidazole Beta-D-Glucuronide [extracellular space] <-> Metronidazole Beta-D-Glucuronide [periplasm]

773. Glucuronate transport in via proton symport Metronidazole Beta-D-Glucuronide, periplasmatic (MTZ_GLCt2pp)
   proton [periplasm] + Metronidazole Beta-D-Glucuronide [periplasm] -> proton [cytosol] + Metronidazole Beta-D-Glucuronide [cytosol]

774. beta-glucuronidase reaction product export Metronidazole, periplasmatic (MTZtepp)
   Metronidazole [cytosol] -> Metronidazole [periplasm]

775. Metronidazole diffusion extracellular to periplasm (MTZtex)
   Metronidazole [extracellular space] <-> Metronidazole [periplasm]

776. Sodium diffusion extracellular to periplasm (NA1tex)
   Sodium [extracellular space] <-> Sodium [periplasm]

777. Nicotinic acid transport by proton symport reversible, periplasmatic (NACt2rpp)
   proton [cytosol] + Nicotinate [cytosol] <-> proton [periplasm] + Nicotinate [periplasm]

778. Nicotinate diffusion extracellular to periplasm (NACtex)
   Nicotinate [extracellular space] <-> Nicotinate [periplasm]

779. Sodium Proton Antiporter (H:Na Is 1:1), periplasmatic (NAt3_1pp)
   proton [periplasm] + Sodium [cytosol] <-> proton [cytosol] + Sodium [periplasm]

780. Nicotinamide transport by proton symport reversible, periplasmatic (NCAMt2rpp)
   proton [cytosol] + Nicotinamide [cytosol] <-> proton [periplasm] + Nicotinamide [periplasm]

781. Nicotinamide diffusion extracellular to periplasm (NCAMtex)
   Nicotinamide [extracellular space] <-> Nicotinamide [periplasm]

782. Nitrosochloramphenicol diffusion extracellular to periplasm (NCHLPHNCLtex)
   Nitrosochloramphenicol [extracellular space] <-> Nitrosochloramphenicol [periplasm]

783. Transport of Ammonium ion, periplasmatic (NH4tbpp)
   Ammonium [periplasm] <-> Ammonium [cytosol]

784. Ammonium diffusion extracellular to periplasm (NH4tex)
   Ammonium [extracellular space] <-> Ammonium [periplasm]

785. NMN diffusion extracellular to periplasm (NMNtex)
   NMN [extracellular space] <-> NMN [periplasm]

786. NMN permease, periplasmatic (NMNPpp)
   NMN [periplasm] -> NMN [cytosol]

787. Nitrite diffusion extracellular to periplasm (NO2tex)
   Nitrite [extracellular space] <-> Nitrite [periplasm]

788. nitrite transport in via proton symport, irreversible, periplasmatic (NO2t2pp)
   proton [periplasm] + Nitrite [periplasm] -> proton [cytosol] + Nitrite [cytosol]

789. nitrate transport in via nitrite antiport, periplasmatic (NO3t7pp)
   Nitrite [cytosol] + Nitrate [periplasm] -> Nitrite [periplasm] + Nitrate [cytosol]

790. Nitrate diffusion extracellular to periplasm (NO3tex)
   Nitrate [extracellular space] <-> Nitrate [periplasm]

791. nitrate transport via ABC system, periplasmatic (NO3abcpp), EC 3.6.3.26
   ATP [cytosol] + Water [cytosol] + Nitrate [periplasm] -> ADP [cytosol] + proton [cytosol] + Nitrate [cytosol] + hydrogenphosphate [cytosol]

792. Nisoldipine (M5) Glucuronide diffusion extracellular to periplasm (NSLDP_M5_GLCtex)
   Nisoldipine (M5) Glucuronide [extracellular space] <-> Nisoldipine (M5) Glucuronide [periplasm]

793. Glucuronate transport in via proton symport Nisoldipine (M5) Glucuronide, periplasmatic (NSLDP_M5_GLCt2pp)
   proton [periplasm] + Nisoldipine (M5) Glucuronide [periplasm] -> proton [cytosol] + Nisoldipine (M5) Glucuronide [cytosol]

794. beta-glucuronidase reaction product export Nisoldipine (M5), periplasmatic (NSLDP_M5tepp)
   Nisoldipine (M5) [cytosol] -> Nisoldipine (M5) [periplasm]

795. Nisoldipine (M5) diffusion extracellular to periplasm (NSLDP_M5tex)
   Nisoldipine (M5) [extracellular space] <-> Nisoldipine (M5) [periplasm]

796. Norverapamil Glucuronide diffusion extracellular to periplasm (NVERP_GLCtex)
   Norverapamil Glucuronide [extracellular space] <-> Norverapamil Glucuronide [periplasm]

797. Glucuronate transport in via proton symport Norverapamil Glucuronide, periplasmatic (NVERP_GLCt2pp)
   proton [periplasm] + Norverapamil Glucuronide [periplasm] -> proton [cytosol] + Norverapamil Glucuronide [cytosol]

798. Norverapamil diffusion extracellular to periplasm (NVERPtex)
   Norverapamil [extracellular space] <-> Norverapamil [periplasm]

799. Nitrazepam, Benzalin, Neozepam diffusion extracellular to periplasm (NZPtex)
   Nitrazepam, Benzalin, Neozepam [extracellular space] <-> Nitrazepam, Benzalin, Neozepam [periplasm]

800. N-Hydroxylated Phenacetin Glucuronide diffusion extracellular to periplasm (N_OH_PHTN_GLCtex)
   N-Hydroxylated Phenacetin Glucuronide [extracellular space] <-> N-Hydroxylated Phenacetin Glucuronide [periplasm]

801. Glucuronate transport in via proton symport N-Hydroxylated Phenacetin Glucuronide, periplasmatic (N_OH_PHTN_GLCt2pp)
   N-Hydroxylated Phenacetin Glucuronide [periplasm] + proton [periplasm] -> N-Hydroxylated Phenacetin Glucuronide [cytosol] + proton [cytosol]

802. beta-glucuronidase reaction product export N-Hydroxylated Phenacetin, periplasmatic (N_OH_PHTNtepp)
   N-Hydroxylated Phenacetin [cytosol] -> N-Hydroxylated Phenacetin [periplasm]

803. N-Hydroxylated Phenacetin diffusion extracellular to periplasm (N_OH_PHTNtex)
   N-Hydroxylated Phenacetin [extracellular space] <-> N-Hydroxylated Phenacetin [periplasm]

804. O2 transport in via diffusion, periplasmatic (O2t5ipp)
   O2 [periplasm] -> O2 [cytosol]

805. O2 diffusion extracellular to periplasm (O2tex)
   O2 [extracellular space] <-> O2 [periplasm]

806. octadecanoate (n-C18:0) diffusion extracellular to periplasm (OCDCAtex)
   octadecanoate (n-C18:0) [extracellular space] <-> octadecanoate (n-C18:0) [periplasm]

807. Octadecanoate transport via proton symport, periplasmatic (OCDCAt2pp)
   proton [periplasm] + octadecanoate (n-C18:0) [periplasm] -> proton [cytosol] + octadecanoate (n-C18:0) [cytosol]

808. O-Desmethylepigalantamine Glucuronide diffusion extracellular to periplasm (ODSM_EGLTMN_GLCtex)
   O-Desmethylepigalantamine Glucuronide [extracellular space] <-> O-Desmethylepigalantamine Glucuronide [periplasm]

809. Glucuronate transport in via proton symport O-Desmethylepigalantamine Glucuronide, periplasmatic (ODSM_EGLTMN_GLCt2pp)
   proton [periplasm] + O-Desmethylepigalantamine Glucuronide [periplasm] -> proton [cytosol] + O-Desmethylepigalantamine Glucuronide [cytosol]

810. beta-glucuronidase reaction product export O-Desmethylepigalantamine, periplasmatic (ODSM_EGLTMNtepp)
   O-Desmethylepigalantamine [cytosol] -> O-Desmethylepigalantamine [periplasm]

811. O-Desmethylepigalantamine diffusion extracellular to periplasm (ODSM_EGLTMNtex)
   O-Desmethylepigalantamine [extracellular space] <-> O-Desmethylepigalantamine [periplasm]

812. O-Desmethylgalantamine Glucuronide diffusion extracellular to periplasm (ODSM_GLTMN_GLCtex)
   O-Desmethylgalantamine Glucuronide [extracellular space] <-> O-Desmethylgalantamine Glucuronide [periplasm]

813. Glucuronate transport in via proton symport O-Desmethylgalantamine Glucuronide, periplasmatic (ODSM_GLTMN_GLCt2pp)
   proton [periplasm] + O-Desmethylgalantamine Glucuronide [periplasm] -> proton [cytosol] + O-Desmethylgalantamine Glucuronide [cytosol]

814. beta-glucuronidase reaction product export O-Desmethylgalantamine, periplasmatic (ODSM_GLTMNtepp)
   O-Desmethylgalantamine [cytosol] -> O-Desmethylgalantamine [periplasm]

815. O-Desmethylgalantamine diffusion extracellular to periplasm (ODSM_GLTMNtex)
   O-Desmethylgalantamine [extracellular space] <-> O-Desmethylgalantamine [periplasm]

816. Etravarine Monohydroxylated Glucuronide (M7) diffusion extracellular to periplasm (OH_ETR_GLCtex)
   Etravarine Monohydroxylated Glucuronide (M7) [extracellular space] <-> Etravarine Monohydroxylated Glucuronide (M7) [periplasm]

817. Glucuronate transport in via proton symport Etravarine Monohydroxylated Glucuronide (M7), periplasmatic (OH_ETR_GLCt2pp)
   proton [periplasm] + Etravarine Monohydroxylated Glucuronide (M7) [periplasm] -> proton [cytosol] + Etravarine Monohydroxylated Glucuronide (M7) [cytosol]

818. beta-glucuronidase reaction product export Etravarine Monohydroxylated (M1  M2  M3), periplasmatic (OH_ETRtepp)
   Etravarine Monohydroxylated (M1, M2, M3) [cytosol] -> Etravarine Monohydroxylated (M1, M2, M3) [periplasm]

819. Etravarine Monohydroxylated (M1, M2, M3) diffusion extracellular to periplasm (OH_ETRtex)
   Etravarine Monohydroxylated (M1, M2, M3) [extracellular space] <-> Etravarine Monohydroxylated (M1, M2, M3) [periplasm]

820. Phenobarbital O-Glucuronide diffusion extracellular to periplasm (OH_PBL_GLCtex)
   Phenobarbital O-Glucuronide [extracellular space] <-> Phenobarbital O-Glucuronide [periplasm]

821. Glucuronate transport in via proton symport Phenobarbital O-Glucuronide, periplasmatic (OH_PBL_GLCt2pp)
   proton [periplasm] + Phenobarbital O-Glucuronide [periplasm] -> proton [cytosol] + Phenobarbital O-Glucuronide [cytosol]

822. beta-glucuronidase reaction product export P-Hydroxyphenobarbital, periplasmatic (OH_PBLtepp)
   P-Hydroxyphenobarbital [cytosol] -> P-Hydroxyphenobarbital [periplasm]

823. P-Hydroxyphenobarbital diffusion extracellular to periplasm (OH_PBLtex)
   P-Hydroxyphenobarbital [extracellular space] <-> P-Hydroxyphenobarbital [periplasm]

824. phenylacetate diffusion extracellular to periplasm (PACtex)
   phenylacetate [extracellular space] <-> phenylacetate [periplasm]

825. phenylacetate transport in via proton symporter, periplasmatic (PACt2rpp)
   proton [periplasm] + phenylacetate [periplasm] <-> proton [cytosol] + phenylacetate [cytosol]

826. Lead diffusion extracellular to periplasm (PBtex)
   Lead [extracellular space] <-> Lead [periplasm]

827. Lead (Pb+2) ABC transporter, periplasmatic (PBtpp)
   ATP [cytosol] + Water [cytosol] + Lead [cytosol] -> ADP [cytosol] + proton [cytosol] + Lead [periplasm] + hydrogenphosphate [cytosol]

828. p-Cresol diffusion extracellular to periplasm (PCRESOLtex)
   p-Cresol [extracellular space] <-> p-Cresol [periplasm]

829. p-cresol transport via proton symport, periplasmatic (PCRESOLt2rpp)
   proton [periplasm] + p-Cresol [periplasm] <-> proton [cytosol] + p-Cresol [cytosol]

830. Protoheme diffusion extracellular to periplasm (PHEMEtex)
   Protoheme [extracellular space] <-> Protoheme [periplasm]

831. Heme transport via ABC system, periplasmatic (HEMEtipp)
   ATP [cytosol] + Water [cytosol] + Protoheme [periplasm] -> ADP [cytosol] + proton [cytosol] + Protoheme [cytosol] + hydrogenphosphate [cytosol]

832. L-phenylalanine diffusion extracellular to periplasm (PHE_Ltex)
   L-phenylalanine [extracellular space] <-> L-phenylalanine [periplasm]

833. L-phenylalanine transport via proton symport, periplasmatic (PHEt2pp)
   proton [periplasm] + L-phenylalanine [periplasm] -> proton [cytosol] + L-phenylalanine [cytosol]

834. Transport of L-Phenylalanine  via Diffusion, periplasmatic (PHEtecpp)
   L-phenylalanine [periplasm] <-> L-phenylalanine [cytosol]

835. 3-(3-Hydroxyphenyl)Propionate Glucuronide diffusion extracellular to periplasm (PHPPA_GLCtex)
   3-(3-Hydroxyphenyl)Propionate Glucuronide [extracellular space] <-> 3-(3-Hydroxyphenyl)Propionate Glucuronide [periplasm]

836. Glucuronate transport in via proton symport 3-(3-Hydroxyphenyl)Propionate Glucuronide, periplasmatic (PHPPA_GLCt2pp)
   proton [periplasm] + 3-(3-Hydroxyphenyl)Propionate Glucuronide [periplasm] -> proton [cytosol] + 3-(3-Hydroxyphenyl)Propionate Glucuronide [cytosol]

837. beta-glucuronidase reaction product export 3-(3-hydroxyphenyl)propionate, periplasmatic (PHPPAtepp)
   p-hydroxyphenylpropionic acid [cytosol] -> p-hydroxyphenylpropionic acid [periplasm]

838. p-hydroxyphenylpropionic acid diffusion extracellular to periplasm (PHPPAtex)
   p-hydroxyphenylpropionic acid [extracellular space] <-> p-hydroxyphenylpropionic acid [periplasm]

839. Phenacetin Glucuronide diffusion extracellular to periplasm (PHTN_GLCtex)
   Phenacetin Glucuronide [extracellular space] <-> Phenacetin Glucuronide [periplasm]

840. Glucuronate transport in via proton symport Phenacetin Glucuronide, periplasmatic (PHTN_GLCt2pp)
   proton [periplasm] + Phenacetin Glucuronide [periplasm] -> proton [cytosol] + Phenacetin Glucuronide [cytosol]

841. Pimelate diffusion extracellular to periplasm (PIMEtex)
   Pimelate [extracellular space] <-> Pimelate [periplasm]

842. pimelate transport via diffusion, reversible, periplasmatic (PIMEtrpp)
   Pimelate [periplasm] <-> Pimelate [cytosol]

843. phosphate transport via ABC system, periplasmatic (PIabcpp)
   ATP [cytosol] + Water [cytosol] + hydrogenphosphate [periplasm] -> ADP [cytosol] + proton [cytosol] + 2 hydrogenphosphate [cytosol]

844. PIt6b irreversible, periplasmatic (PIt6bipp)
   proton [periplasm] + hydrogenphosphate [periplasm] -> proton [cytosol] + hydrogenphosphate [cytosol]

845. PIt7ir, periplasmatic (PIt7irpp)
   3 Sodium [periplasm] + hydrogenphosphate [periplasm] -> 3 Sodium [cytosol] + hydrogenphosphate [cytosol]

846. hydrogenphosphate diffusion extracellular to periplasm (PItex)
   hydrogenphosphate [extracellular space] <-> hydrogenphosphate [periplasm]

847. (R)-Pantothenate diffusion extracellular to periplasm (PNTO_Rtex)
   (R)-Pantothenate [extracellular space] <-> (R)-Pantothenate [periplasm]

848. Pantothenate sodium symporter, periplasmatic (PNTOt4pp)
   Sodium [periplasm] + (R)-Pantothenate [periplasm] -> Sodium [cytosol] + (R)-Pantothenate [cytosol]

849. Propionate transport via proton symport reversible, periplasmatic (PPAt2rpp)
   proton [cytosol] + Propionate [cytosol] <-> proton [periplasm] + Propionate [periplasm]

850. propionate diffusion extracellular to periplasm (PPAtex)
   Propionate [extracellular space] <-> Propionate [periplasm]

851. Diphosphate export via proton symport, periplasmatic (PPIt2epp)
   proton [cytosol] + Diphosphate [cytosol] -> proton [periplasm] + Diphosphate [periplasm]

852. Diphosphate diffusion extracellular to periplasm (PPItex)
   Diphosphate [extracellular space] <-> Diphosphate [periplasm]

853. Phenylpropanoate diffusion extracellular to periplasm (PPPNtex)
   Phenylpropanoate [extracellular space] <-> Phenylpropanoate [periplasm]

854. 3-phenylpropionate transport via proton symport, reversible, periplasmatic (PPPNt2rpp)
   proton [periplasm] + Phenylpropanoate [periplasm] <-> proton [cytosol] + Phenylpropanoate [cytosol]

855. Probenecid Acyl Beta-D-Glucuronide diffusion extracellular to periplasm (PROB_GLCtex)
   Probenecid Acyl Beta-D-Glucuronide [extracellular space] <-> Probenecid Acyl Beta-D-Glucuronide [periplasm]

856. Glucuronate transport in via proton symport Probenecid Acyl Beta-D-Glucuronide, periplasmatic (PROB_GLCt2pp)
   proton [periplasm] + Probenecid Acyl Beta-D-Glucuronide [periplasm] -> proton [cytosol] + Probenecid Acyl Beta-D-Glucuronide [cytosol]

857. beta-glucuronidase reaction product export Probenecid, periplasmatic (PROBtepp)
   Probenecid [cytosol] -> Probenecid [periplasm]

858. Probenecid diffusion extracellular to periplasm (PROBtex)
   Probenecid [extracellular space] <-> Probenecid [periplasm]

859. Prontosil Glucuronide diffusion extracellular to periplasm (PRONT_GLCtex)
   Prontosil Glucuronide [extracellular space] <-> Prontosil Glucuronide [periplasm]

860. Glucuronate transport in via proton symport Prontosil Glucuronide, periplasmatic (PRONT_GLCt2pp)
   proton [periplasm] + Prontosil Glucuronide [periplasm] -> proton [cytosol] + Prontosil Glucuronide [cytosol]

861. beta-glucuronidase reaction product export Prontosil, periplasmatic (PRONTtepp)
   Prontosil [cytosol] -> Prontosil [periplasm]

862. Prontosil diffusion extracellular to periplasm (PRONTtex)
   Prontosil [extracellular space] <-> Prontosil [periplasm]

863. Propranolol Glucuronide diffusion extracellular to periplasm (PROPL_GLCtex)
   Propranolol Glucuronide [extracellular space] <-> Propranolol Glucuronide [periplasm]

864. Glucuronate transport in via proton symport Propranolol Glucuronide, periplasmatic (PROPL_GLCt2pp)
   proton [periplasm] + Propranolol Glucuronide [periplasm] -> proton [cytosol] + Propranolol Glucuronide [cytosol]

865. beta-glucuronidase reaction product export Propranolol, periplasmatic (PROPLtepp)
   Propranolol [cytosol] -> Propranolol [periplasm]

866. Propranolol diffusion extracellular to periplasm (PROPLtex)
   Propranolol [extracellular space] <-> Propranolol [periplasm]

867. L-proline diffusion extracellular to periplasm (PRO_Ltex)
   L-proline [extracellular space] <-> L-proline [periplasm]

868. Transport of Proline via Pat4, periplasmatic (PROPAT4tepp)
   L-proline [periplasm] <-> L-proline [cytosol]

869. L-proline transport via ABC system, periplasmatic (PROabcpp)
   ATP [cytosol] + Water [cytosol] + L-proline [periplasm] -> ADP [cytosol] + proton [cytosol] + hydrogenphosphate [cytosol] + L-proline [cytosol]

870. L proline transport in via proton symport, periplasmatic (PROt2pp)
   proton [periplasm] + L-proline [periplasm] -> proton [cytosol] + L-proline [cytosol]

871. Na+/Proline-L Symporter, periplasmatic (PROt4pp)
   Sodium [periplasm] + L-proline [periplasm] -> Sodium [cytosol] + L-proline [cytosol]

872. Paroxetine Mii Glucuronide diffusion extracellular to periplasm (PRX_MII_GLCtex)
   Paroxetine Mii Glucuronide [extracellular space] <-> Paroxetine Mii Glucuronide [periplasm]

873. Glucuronate transport in via proton symport Paroxetine Mii Glucuronide, periplasmatic (PRX_MII_GLCt2pp)
   proton [periplasm] + Paroxetine Mii Glucuronide [periplasm] -> proton [cytosol] + Paroxetine Mii Glucuronide [cytosol]

874. beta-glucuronidase reaction product export Paroxetine Mii, periplasmatic (PRX_MIItepp)
   Paroxetine Mii [cytosol] -> Paroxetine Mii [periplasm]

875. Paroxetine Mii diffusion extracellular to periplasm (PRX_MIItex)
   Paroxetine Mii [extracellular space] <-> Paroxetine Mii [periplasm]

876. Paroxetine Mi Glucuronide diffusion extracellular to periplasm (PRX_MI_GLCtex)
   Paroxetine Mi Glucuronide [extracellular space] <-> Paroxetine Mi Glucuronide [periplasm]

877. Glucuronate transport in via proton symport Paroxetine Mi Glucuronide, periplasmatic (PRX_MI_GLCt2pp)
   proton [periplasm] + Paroxetine Mi Glucuronide [periplasm] -> proton [cytosol] + Paroxetine Mi Glucuronide [cytosol]

878. beta-glucuronidase reaction product export Paroxetine Mi, periplasmatic (PRX_MItepp)
   Paroxetine Mi [cytosol] -> Paroxetine Mi [periplasm]

879. Paroxetine Mi diffusion extracellular to periplasm (PRX_MItex)
   Paroxetine Mi [extracellular space] <-> Paroxetine Mi [periplasm]

880. pitavastatin-glucuronide diffusion extracellular to periplasm (PTVSTGLUCtex)
   pitavastatin-glucuronide [extracellular space] <-> pitavastatin-glucuronide [periplasm]

881. Glucuronate transport in via proton symport pitavastatin-glucuronide, periplasmatic (PTVSTGLUCt2pp)
   proton [periplasm] + pitavastatin-glucuronide [periplasm] -> proton [cytosol] + pitavastatin-glucuronide [cytosol]

882. beta-glucuronidase reaction product export pitavastatin, periplasmatic (PTVSTtepp)
   pitavastatin [cytosol] -> pitavastatin [periplasm]

883. pitavastatin diffusion extracellular to periplasm (PTVSTtex)
   pitavastatin [extracellular space] <-> pitavastatin [periplasm]

884. pravastatin glucuronide diffusion extracellular to periplasm (PVSGLUCtex)
   pravastatin glucuronide [extracellular space] <-> pravastatin glucuronide [periplasm]

885. Glucuronate transport in via proton symport pravastatin glucuronide, periplasmatic (PVSGLUCt2pp)
   proton [periplasm] + pravastatin glucuronide [periplasm] -> proton [cytosol] + pravastatin glucuronide [cytosol]

886. beta-glucuronidase reaction product export pravastatin, periplasmatic (PVStepp)
   pravastatin [cytosol] -> pravastatin [periplasm]

887. pravastatin diffusion extracellular to periplasm (PVStex)
   pravastatin [extracellular space] <-> pravastatin [periplasm]

888. Pyridoxamine diffusion extracellular to periplasm (PYDAMtex)
   Pyridoxamine [extracellular space] <-> Pyridoxamine [periplasm]

889. Pyridoxamine transport via ECF transporter, periplasmatic (PYDAMabcpp)
   ATP [cytosol] + Water [cytosol] + Pyridoxamine [periplasm] -> ADP [cytosol] + proton [cytosol] + hydrogenphosphate [cytosol] + Pyridoxamine [cytosol]

890. Pyridoxine diffusion extracellular to periplasm (PYDXNtex)
   Pyridoxine [extracellular space] <-> Pyridoxine [periplasm]

891. Pyridoxine transport via ECF transporter, periplasmatic (PYDXNabcpp)
   ATP [cytosol] + Water [cytosol] + Pyridoxine [periplasm] -> ADP [cytosol] + proton [cytosol] + hydrogenphosphate [cytosol] + Pyridoxine [cytosol]

892. Pyridoxal diffusion extracellular to periplasm (PYDXtex)
   Pyridoxal [extracellular space] <-> Pyridoxal [periplasm]

893. Pyridoxal transport via ECF transporter, periplasmatic (PYDXabcpp)
   ATP [cytosol] + Water [cytosol] + Pyridoxal [periplasm] -> ADP [cytosol] + proton [cytosol] + hydrogenphosphate [cytosol] + Pyridoxal [cytosol]

894. Ubiquinone-8 diffusion extracellular to periplasm (Q8tex)
   Ubiquinone-8 [extracellular space] <-> Ubiquinone-8 [periplasm]

895. Lactam N-Glucuronide Of R406 diffusion extracellular to periplasm (R406_GLCtex)
   Lactam N-Glucuronide Of R406 [extracellular space] <-> Lactam N-Glucuronide Of R406 [periplasm]

896. Glucuronate transport in via proton symport Lactam N-Glucuronide Of R406, periplasmatic (R406_GLCt2pp)
   proton [periplasm] + Lactam N-Glucuronide Of R406 [periplasm] -> proton [cytosol] + Lactam N-Glucuronide Of R406 [cytosol]

897. beta-glucuronidase reaction product export R406, periplasmatic (R406tepp)
   R406 [cytosol] -> R406 [periplasm]

898. R406 diffusion extracellular to periplasm (R406tex)
   R406 [extracellular space] <-> R406 [periplasm]

899. Glucuronide R529 diffusion extracellular to periplasm (R529_GLCtex)
   Glucuronide R529 [extracellular space] <-> Glucuronide R529 [periplasm]

900. Glucuronate transport in via proton symport Glucuronide R529, periplasmatic (R529_GLCt2pp)
   proton [periplasm] + Glucuronide R529 [periplasm] -> proton [cytosol] + Glucuronide R529 [cytosol]

901. beta-glucuronidase reaction product export R529, periplasmatic (R529tepp)
   R529 [cytosol] -> R529 [periplasm]

902. R529 diffusion extracellular to periplasm (R529tex)
   R529 [extracellular space] <-> R529 [periplasm]

903. R788 (Fostamatinib) diffusion extracellular to periplasm (R788tex)
   R788 (Fostamatinib) [extracellular space] <-> R788 (Fostamatinib) [periplasm]

904. regorafenib-N-?î?Ö-glucuronide diffusion extracellular to periplasm (REGFNB_GLCtex)
   regorafenib-N-ß-glucuronide [extracellular space] <-> regorafenib-N-ß-glucuronide [periplasm]

905. Glucuronate transport in via proton symport regorafenib-glucuronide, periplasmatic (REGFNB_GLCt2pp)
   proton [periplasm] + regorafenib-N-ß-glucuronide [periplasm] -> proton [cytosol] + regorafenib-N-ß-glucuronide [cytosol]

906. beta-glucuronidase reaction product export regorafenib, periplasmatic (REGFNBtepp)
   Regorafenib [cytosol] -> Regorafenib [periplasm]

907. Regorafenib diffusion extracellular to periplasm (REGFNBtex)
   Regorafenib [extracellular space] <-> Regorafenib [periplasm]

908. Repaglinide Acyl-Beta-D-Glucuronide diffusion extracellular to periplasm (REP_GLCtex)
   Repaglinide Acyl-Beta-D-Glucuronide [extracellular space] <-> Repaglinide Acyl-Beta-D-Glucuronide [periplasm]

909. Glucuronate transport in via proton symport Repaglinide Acyl-Beta-D-Glucuronide, periplasmatic (REP_GLCt2pp)
   proton [periplasm] + Repaglinide Acyl-Beta-D-Glucuronide [periplasm] -> proton [cytosol] + Repaglinide Acyl-Beta-D-Glucuronide [cytosol]

910. beta-glucuronidase reaction product export Repaglinide, periplasmatic (REPtepp)
   Repaglinide [cytosol] -> Repaglinide [periplasm]

911. Repaglinide diffusion extracellular to periplasm (REPtex)
   Repaglinide [extracellular space] <-> Repaglinide [periplasm]

912. Riboflavin diffusion extracellular to periplasm (RIBFLVtex)
   Riboflavin [extracellular space] <-> Riboflavin [periplasm]

913. riboflavin transport in via proton symport reversible, periplasmatic (RIBFLVt2rpp)
   proton [periplasm] + Riboflavin [periplasm] <-> proton [cytosol] + Riboflavin [cytosol]

914. D-ribose diffusion extracellular to periplasm (RIB_Dtex)
   D-ribose [extracellular space] <-> D-ribose [periplasm]

915. D-ribose transport via ABC system, periplasmatic (RIBabcpp), EC 3.6.3.17
   ATP [cytosol] + Water [cytosol] + D-ribose [periplasm] -> ADP [cytosol] + proton [cytosol] + hydrogenphosphate [cytosol] + D-ribose [cytosol]

916. D-ribose transport out via ABC system, periplasmatic (RIBABCtepp)
   ATP [cytosol] + Water [cytosol] + D-ribose [cytosol] -> ADP [cytosol] + proton [cytosol] + hydrogenphosphate [cytosol] + D-ribose [periplasm]

917. SKF 104557 Carbamyl Glucuronide diffusion extracellular to periplasm (RPN_104557_CB_GLCtex)
   SKF 104557 Carbamyl Glucuronide [extracellular space] <-> SKF 104557 Carbamyl Glucuronide [periplasm]

918. Glucuronate transport in via proton symport SKF 104557 Carbamyl Glucuronide, periplasmatic (RPN_104557_CB_GLCt2pp)
   proton [periplasm] + SKF 104557 Carbamyl Glucuronide [periplasm] -> proton [cytosol] + SKF 104557 Carbamyl Glucuronide [cytosol]

919. beta-glucuronidase reaction product export SKF 104557  (N-Despropyl Ropinirole), periplasmatic (RPN_104557tepp)
   SKF 104557 (N-Despropyl Ropinirole) [cytosol] -> SKF 104557 (N-Despropyl Ropinirole) [periplasm]

920. SKF 104557  (N-Despropyl Ropinirole) diffusion extracellular to periplasm (RPN_104557tex)
   SKF 104557 (N-Despropyl Ropinirole) [extracellular space] <-> SKF 104557 (N-Despropyl Ropinirole) [periplasm]

921. SKF 96990 Glucuronide diffusion extracellular to periplasm (RPN_96990_GLCtex)
   SKF 96990 Glucuronide [extracellular space] <-> SKF 96990 Glucuronide [periplasm]

922. Glucuronate transport in via proton symport SKF 96990 Glucuronide, periplasmatic (RPN_96990_GLCt2pp)
   proton [periplasm] + SKF 96990 Glucuronide [periplasm] -> proton [cytosol] + SKF 96990 Glucuronide [cytosol]

923. beta-glucuronidase reaction product export SKF 96990, periplasmatic (RPN_96990tepp)
   SKF 96990 [cytosol] -> SKF 96990 [periplasm]

924. SKF 96990 diffusion extracellular to periplasm (RPN_96990tex)
   SKF 96990 [extracellular space] <-> SKF 96990 [periplasm]

925. SKF 89124 Glucuronide diffusion extracellular to periplasm (RPN_OH_GLCtex)
   SKF 89124 Glucuronide [extracellular space] <-> SKF 89124 Glucuronide [periplasm]

926. Glucuronate transport in via proton symport SKF 89124 Glucuronide, periplasmatic (RPN_OH_GLCt2pp)
   proton [periplasm] + SKF 89124 Glucuronide [periplasm] -> proton [cytosol] + SKF 89124 Glucuronide [cytosol]

927. beta-glucuronidase reaction product export Hydroxy Ropinirole, periplasmatic (RPN_OHtepp)
   Hydroxy Ropinirole [cytosol] -> Hydroxy Ropinirole [periplasm]

928. Hydroxy Ropinirole diffusion extracellular to periplasm (RPN_OHtex)
   Hydroxy Ropinirole [extracellular space] <-> Hydroxy Ropinirole [periplasm]

929. rosuvastatin-glucuronide diffusion extracellular to periplasm (RSVGLUCtex)
   rosuvastatin-glucuronide [extracellular space] <-> rosuvastatin-glucuronide [periplasm]

930. Glucuronate transport in via proton symport rosuvastatin-glucuronide, periplasmatic (RSVGLUCt2pp)
   proton [periplasm] + rosuvastatin-glucuronide [periplasm] -> proton [cytosol] + rosuvastatin-glucuronide [cytosol]

931. beta-glucuronidase reaction product export rosuvastatin, periplasmatic (RSVtepp)
   rosuvastatin [cytosol] -> rosuvastatin [periplasm]

932. rosuvastatin diffusion extracellular to periplasm (RSVtex)
   rosuvastatin [extracellular space] <-> rosuvastatin [periplasm]

933. R-6-Hydroxywarfarin Glucuronate diffusion extracellular to periplasm (R_6OH_WARF_GLCtex)
   R-6-Hydroxywarfarin Glucuronate [extracellular space] <-> R-6-Hydroxywarfarin Glucuronate [periplasm]

934. Glucuronate transport in via proton symport R-6-Hydroxywarfarin Glucuronate, periplasmatic (R_6OH_WARF_GLCt2pp)
   R-6-Hydroxywarfarin Glucuronate [periplasm] + proton [periplasm] -> R-6-Hydroxywarfarin Glucuronate [cytosol] + proton [cytosol]

935. beta-glucuronidase reaction product export R-6-Hydroxywarfarin, periplasmatic (R_6OH_WARFtepp)
   R-6-Hydroxywarfarin [cytosol] -> R-6-Hydroxywarfarin [periplasm]

936. R-6-Hydroxywarfarin diffusion extracellular to periplasm (R_6OH_WARFtex)
   R-6-Hydroxywarfarin [extracellular space] <-> R-6-Hydroxywarfarin [periplasm]

937. R-7-Hydroxy Warfarin Glucuronate diffusion extracellular to periplasm (R_7OH_WARF_GLCtex)
   R-7-Hydroxy Warfarin Glucuronate [extracellular space] <-> R-7-Hydroxy Warfarin Glucuronate [periplasm]

938. Glucuronate transport in via proton symport R-7-Hydroxy Warfarin Glucuronate, periplasmatic (R_7OH_WARF_GLCt2pp)
   R-7-Hydroxy Warfarin Glucuronate [periplasm] + proton [periplasm] -> R-7-Hydroxy Warfarin Glucuronate [cytosol] + proton [cytosol]

939. beta-glucuronidase reaction product export R-7-Hydroxywarfarin, periplasmatic (R_7OH_WARFtepp)
   R-7-Hydroxywarfarin [cytosol] -> R-7-Hydroxywarfarin [periplasm]

940. R-7-Hydroxywarfarin diffusion extracellular to periplasm (R_7OH_WARFtex)
   R-7-Hydroxywarfarin [extracellular space] <-> R-7-Hydroxywarfarin [periplasm]

941. R-8-Hydroxywarfarin Glucuronate diffusion extracellular to periplasm (R_8OH_WARF_GLCtex)
   R-8-Hydroxywarfarin Glucuronate [extracellular space] <-> R-8-Hydroxywarfarin Glucuronate [periplasm]

942. Glucuronate transport in via proton symport R-8-Hydroxywarfarin Glucuronate, periplasmatic (R_8OH_WARF_GLCt2pp)
   R-8-Hydroxywarfarin Glucuronate [periplasm] + proton [periplasm] -> R-8-Hydroxywarfarin Glucuronate [cytosol] + proton [cytosol]

943. beta-glucuronidase reaction product export R-8-Hydroxywarfarin, periplasmatic (R_8OH_WARFtepp)
   R-8-Hydroxywarfarin [cytosol] -> R-8-Hydroxywarfarin [periplasm]

944. R-8-Hydroxywarfarin diffusion extracellular to periplasm (R_8OH_WARFtex)
   R-8-Hydroxywarfarin [extracellular space] <-> R-8-Hydroxywarfarin [periplasm]

945. Salicin diffusion extracellular to periplasm (SALCNtex)
   Salicin [extracellular space] <-> Salicin [periplasm]

946. salicin transport via PEP:Pyr PTS, periplasmatic (SALCptspp)
   Phosphoenolpyruvate [cytosol] + Salicin [periplasm] -> Pyruvate [cytosol] + Salicin 6-phosphate [cytosol]

947. D-glucitol diffusion extracellular to periplasm (SBT_Dtex)
   D-glucitol [extracellular space] <-> D-glucitol [periplasm]

948. D sorbitol transport via PEPPyr PTS, periplasmatic (SBTptspp)
   Phosphoenolpyruvate [cytosol] + D-glucitol [periplasm] -> Pyruvate [cytosol] + D-Sorbitol 6-phosphate [cytosol]

949. beta-glucuronidase reaction product export Sb-611855 (Intermediate Of M3), periplasmatic (SB_611855tepp)
   Sb-611855 (Intermediate Of M3) [cytosol] -> Sb-611855 (Intermediate Of M3) [periplasm]

950. Sb-611855 (Intermediate Of M3) diffusion extracellular to periplasm (SB_611855tex)
   Sb-611855 (Intermediate Of M3) [extracellular space] <-> Sb-611855 (Intermediate Of M3) [periplasm]

951. beta-glucuronidase reaction product export Sb_Y (Intermediate Of M4), periplasmatic (SB_Ytepp)
   Sb_Y (Intermediate Of M4) [cytosol] -> Sb_Y (Intermediate Of M4) [periplasm]

952. Sb_Y (Intermediate Of M4) diffusion extracellular to periplasm (SB_Ytex)
   Sb_Y (Intermediate Of M4) [extracellular space] <-> Sb_Y (Intermediate Of M4) [periplasm]

953. SCH 488128 diffusion extracellular to periplasm (SCH_488128tex)
   SCH 488128 [extracellular space] <-> SCH 488128 [periplasm]

954. Glucuronate transport in via proton symport SCH 488128, periplasmatic (SCH_488128t2pp)
   proton [periplasm] + SCH 488128 [periplasm] -> proton [cytosol] + SCH 488128 [cytosol]